KBase model GCF_000012905.2, a genome-scale metabolic model of Cereibacter sphaeroides 2.4.1: subsystems with one or two reactions
The model file names no subsystems; reactions are grouped by the subsystem or pathway that their identifiers have in BiGG, VMH, KEGG or MetaCyc, so a group may be only a fragment of its pathway.

- Glycerol-3-phosphate + Ubiquinone-8 → Glycerone-phosphate + Ubiquinol-8 in the cytosol. sn-glycerol 3-phosphate:ubiquinone-8 oxidoreductase (EC 1.1.5.3, 1.1.99.5), encoded by RSP_2670.
- Glycerol-3-phosphate + 2-Demethylmenaquinone 8 → Glycerone-phosphate + 2-Demethylmenaquinol 8 in the cytosol. anaerobic glycerol-3-phosphate dehydrogenase (EC 1.1.5.3, 1.1.99.5), encoded by RSP_2670.
Subsystem: glycerol-3-phosphate to cytochrome bo oxidase electron transfer

- D-Arabinose5-phosphate ⇌ D-Ribulose5-phosphate in the cytosol. D-arabinose-5-phosphate aldose-ketose-isomerase (EC 5.3.1.13), encoded by RSP_1153.
Subsystem: superpathway of (Kdo)2-lipid A biosynthesis

- H2O + PPi → 2 Phosphate + H+ in the cytosol. diphosphate phosphohydrolase (EC 3.6.1.1), encoded by RSP_2307.
Subsystem: (aminomethyl)phosphonate degradation

- H2O + 3-Hydroxy-L-kynurenine → L-Alanine + H+ + 3-Hydroxyanthranilate in the cytosol. 3-Hydroxy-L-kynurenine hydrolase (EC 3.7.1.3), encoded by RSP_0242.
Subsystem: Tryptophan metabolism

- H2S2O3 + O-Acetyl-L-serine + trdrd → Acetate + H+ + Sulfite + L-Cysteine + trdox in the cytosol. O3-acetyl-L-serine:thiosulfate 2-amino-2-carboxyethyltransferase (reducing, L-cysteine-forming) (EC 2.5.1.47, 2.5.1.49), encoded by RSP_1109 and RSP_6161 and RSP_2147.
Subsystem: Cysteine Metabolism

- ATP + Acetate ⇌ ADP + Acetylphosphate in the cytosol. ATP:acetate phosphotransferase (EC 2.7.2.1, 2.7.2.15), encoded by RSP_1254.
- Phosphate + Acetyl-CoA ⇌ CoA + Acetylphosphate in the cytosol. acetyl-CoA:phosphate acetyltransferase (EC 2.3.1.8), encoded by RSP_4009 and RSP_1255.
Subsystem: Taurine and hypotaurine metabolism

- NADH + O2 + 2 H+ + 1-Hydroxy-2-naphthoate → H2O + NAD + CO2 + 1,2-Naphthalenediol in the cytosol. 1-hydroxy-2-naphthoate,NADH:oxygen oxidoreductase (2-hydroxylating, decarboxylating) (EC 1.14.13.1, 1.14.13.135), encoded by RSP_2656.
Subsystem: Polycyclic aromatic hydrocarbon degradation

- H2O [cytosol] → H2O [extracellular space]. H2Ot5, no gene assigned.
Subsystem: Transport, Vacuolar

- S-Dihydroorotate + Menaquinone 8 → Orotate + Menaquinol 8 in the cytosol. dihydroorotic acid (menaquinone-8) (EC 1.3.3.1), encoded by RSP_0957 and RSP_6227.
Subsystem: Purine and Pyrimidine Biosynthesis

- H2O + D-fructose-1,6-bisphosphate → Phosphate + D-fructose-6-phosphate in the cytosol. D-Fructose-1,6-bisphosphate 1-phosphohydrolase (EC 3.1.3.11), encoded by RSP_0404 or (RSP_1285 and RSP_3266).
- D-fructose-1,6-bisphosphate ⇌ Glycerone-phosphate + Glyceraldehyde3-phosphate in the cytosol. D-fructose-1,6-bisphosphate D-glyceraldehyde-3-phosphate-lyase (glycerone-phosphate-forming) (EC 4.1.2.13), encoded by (RSP_1283 and RSP_3270) or RSP_4045.
Subsystem: Methane metabolism

- L-Glutamate + L-3-Cyanoalanine ⇌ H2O + gamma-Glutamyl-beta-cyanoalanine in the cytosol. (5-Glutamyl)-peptide:amino-acid 5-glutamyltransferase (EC 2.3.2.2), encoded by RSP_1499 and RSP_3272.
Subsystem: Cyanoamino acid metabolism

- Glycerol-3-phosphate + strcoa → CoA + 1-octadecanoyl-sn-glycerol 3-phosphate in the cytosol. acyl-CoA:sn-glycerol-3-phosphate 1-O-acyltransferase (EC 2.3.1.15), encoded by RSP_2613 and RSP_1004.
Subsystem: superpathway of phospholipid biosynthesis I (bacteria)

- ATP + NH3 + Undecaprenyl-diphospho-N-acetylmuramoyl-(N-acetylglucosamine)-L-alanyl-D-glutamyl-L-lysyl-D-alanyl-D-alanine → ADP + Phosphate + H+ + Undecaprenyl-diphospho-N-acetylmuramoyl-(N-acetylglucosamine)-L-alanyl-D-glutaminyl-L-lysyl-D-alanyl-D-alanine in the cytosol. Undecaprenyl-diphospho-N-acetylmuramoyl-(N-acetylglucosamine)- (EC 6.3.1.2), encoded by RSP_0147.
Subsystem: Peptidoglycan Metabolism

- H+ + 5-Dehydro-4-deoxy-D-glucarate → H2O + CO2 + 2,5-Dioxopentanoate in the cytosol. 5-Dehydro-4-deoxy-D-glucarate hydro-lyase (decarboxylating) (EC 4.2.1.41), encoded by RSP_3655.
Subsystem: Ascorbate and aldarate metabolism

- NADP + GLCN ⇌ NADPH + H+ + 5-Dehydrogluconate in the cytosol. D-Gluconate:NADP+ 5-oxidoreductase (EC 1.1.1.69), encoded by RSP_7371.
Subsystem: L-idonate degradation

- 2 H+ + 2 O2- → O2 + H2O2 in the cytosol. Superoxide:superoxide oxidoreductase (EC 1.15.1.1), encoded by RSP_2693 or RSP_1796.
Subsystem: superoxide radicals degradation

- H2O + GTP → Formate + H+ + 7,8-Dihydroneopterin 3'-triphosphate in the cytosol. GTP 7,8-8,9-dihydrolase (EC 3.5.4.16), encoded by RSP_1852.
- 1-4-Dihydroxy-2-naphthoate + Farnesylfarnesylgeraniol → CO2 + PPi + 2-Demethylmenaquinol 8 in the cytosol. 1,4-dihydroxy-2-naphthoate octaprenyltransferase (EC 2.5.1.74), no gene assigned.
Subsystem: superpathway of chorismate metabolism

- H2O + Choline sulfate → Sulfate + H+ + Choline in the cytosol. Choline sulfate sulfohydrolase (EC 3.1.6.6), encoded by RSP_0594.
Subsystem: choline-O-sulfate degradation

- Fumarate + Menaquinol 8 ⇌ Succinate + Menaquinone 8 in the cytosol. fumarate reductase (EC 1.3.99.1), encoded by (RSP_0976 and RSP_3147) or (RSP_0975 and RSP_0974 and RSP_3148) or (RSP_0979 and RSP_0976 and RSP_3150 and RSP_3147).
- Fumarate + 2-Demethylmenaquinol 8 ⇌ Succinate + 2-Demethylmenaquinone 8 in the cytosol. fumarate reductase (EC 1.3.99.1), encoded by (RSP_0976 and RSP_3147) or (RSP_0975 and RSP_0974 and RSP_3148) or (RSP_0979 and RSP_0976 and RSP_3150 and RSP_3147).
Subsystem: Citric Acid Cycle

- NADH + O2 + 2 H+ + SALC → H2O + NAD + CO2 + Catechol in the cytosol. salicylate,NADH:oxygen oxidoreductase (1-hydroxylating, decarboxylating) (EC 1.14.13.1), encoded by RSP_2656.
Subsystem: Dioxin degradation

- NADH [cytosol] + 4.5 H+ [cytosol] + Ubiquinone-8 [cytosol] ⇌ NAD [cytosol] + 3.5 H+ [extracellular space] + Ubiquinol-8 [cytosol]. NADH dehydrogenase (ubiquinone-8 & 3.5 protons) (EC 1.6.5.3), encoded by RSP_0107 and RSP_0108 and RSP_2522 and RSP_2516 and RSP_0104 and RSP_2513 and RSP_2518 and RSP_2526 and RSP_2512 and RSP_2525 and RSP_0110 and RSP_0105 and RSP_2515 and RSP_0112 and RSP_2514 and RSP_0102 and RSP_0111 and RSP_2521 and RSP_0101 and RSP_2530 and RSP_0106 and RSP_2529 and RSP_0103 and RSP_2527 and RSP_0109 and RSP_2523 and RSP_0100.
Subsystem: Oxidoreduction of electron transfer metabolites

- Isopentenyldiphosphate + Farnesyldiphosphate → PPi + H+ + trans,trans,cis-Geranylgeranyl diphosphate in the cytosol. Farnesyl diphosphate:Isopentenyl diphosphate farnesyl cistransferase (EC 2.5.1.-), encoded by RSP_2707.
Subsystem: rubber biosynthesis

- H2O + FAD + H+ + D-Alanine ⇌ NH3 + Pyruvate + FADH2 in the cytosol. D-Amino acid dehydrogenase (EC 1.4.99.1), encoded by RSP_3113.
Subsystem: Alanine and Aspartate Metabolism

- NAD + 4 H+ + (3S)-3-Hydroxyadipyl-CoA ⇌ NADH + 3-Oxoadipyl-CoA in the cytosol. (S)-3-hydroxyacyl-CoA:NAD+ oxidoreductase (EC 1.1.1.157, 1.1.1.35), encoded by RSP_3535 and RSP_2196 and RSP_3970.
- 2-Oxoglutarate + L-Phenylalanine ⇌ L-Glutamate + Phenylpyruvate in the cytosol. L-Phenylalanine:2-oxoglutarate aminotransferase (EC 2.6.1.1, 2.6.1.5, 2.6.1.57), encoded by (RSP_1984 and RSP_2284) or RSP_1984.
Subsystem: Phenylalanine metabolism

- ADP [cytosol] + Phosphate [cytosol] + 4 H+ [extracellular space] ⇌ H2O [cytosol] + ATP [cytosol] + 3 H+ [cytosol]. F(1)-ATPase (EC 3.6.3.14, 7.1.2.2), encoded by RSP_1039 and RSP_2296 and RSP_2299 and RSP_2297 and RSP_2298 and RSP_2300.
Subsystem: ATP biosynthesis

- S-Adenosyl-L-methionine + UroporphyrinogenIII ⇌ S-Adenosyl-homocysteine + H+ + Precorrin 1 in the cytosol. S-adenosyl-L-methionine:uroporphyrinogen-III C-methyltransferase (EC 2.1.1.107), encoded by RSP_1944 and RSP_2820.
- S-Adenosyl-L-methionine + Precorrin 1 ⇌ S-Adenosyl-homocysteine + Precorrin 2 in the cytosol. S-adenosyl-L-methionine:precorrin-1 C-methyltransferase (EC 2.1.1.107), encoded by RSP_1944 and RSP_2820.
Subsystem: adenosylcobalamin biosynthesis II (aerobic)

- NAD + D-Malate → NADH + CO2 + Pyruvate in the cytosol. (R)-Malate:NAD+ oxidoreductase (decarboxylating) (EC 1.1.1.83), encoded by RSP_3388 and RSP_4031 and RSP_3389.
- ATP + CoA + Acetoacetate → PPi + AMP + H+ + Acetoacetyl-CoA in the cytosol. Acetoacetate:CoA ligase (AMP-forming) (EC 6.2.1.16), encoded by RSP_1041 and RSP_1561 and RSP_2279 and RSP_2255.
Subsystem: Butanoate metabolism

- D-Lactate + Ubiquinone-8 → Pyruvate + Ubiquinol-8 in the cytosol. D-lactate dehydrogenase (EC 1.1.-.-, 1.1.2.4, 1.1.5.-), encoded by RSP_0407.
Subsystem: superpathway of methylglyoxal degradation

- NADH + H+ + Ubiquinone-8 → NAD + Ubiquinol-8 in the cytosol. dihydronicotinamide adenine dinucleotide-coenzyme Q reductase (EC 1.6.5.2, 1.6.5.3, 1.6.5.9), encoded by RSP_3707.
- Succinate + Ubiquinone-8 ⇌ Fumarate + Ubiquinol-8 in the cytosol. fumarate reductase complex (i.e. FRD, involved in anaerobic respiration, repressed in aerobic respiration) (EC 1.3.5.1, 1.3.99.1), encoded by (RSP_0976 and RSP_3147) or (RSP_0975 and RSP_0974 and RSP_3148) or (RSP_0979 and RSP_0976 and RSP_3150 and RSP_3147).
Subsystem: aerobic respiration I (cytochrome c)

- H2O + ATP + Selenide ⇌ Phosphate + AMP + 2 H+ + Selenophosphate in the cytosol. ATP:selenide, water phosphotransferase (EC 2.7.9.3), encoded by RSP_3716 and RSP_3605.
Subsystem: Selenocompound metabolism

- Phosphate [extracellular space] + 3 Na+ [extracellular space] ⇌ Phosphate [cytosol] + 3 Na+ [cytosol]. phosphate transport in/out via three Na+ symporter (EC 2.A.58.-.-), encoded by RSP_3291.
- Ca2+ [extracellular space] + H+ [cytosol] → Ca2+ [cytosol] + H+ [extracellular space]. calcium transport in/out via proton antiporter (EC 2.A.19.-.-), no gene assigned.
Subsystem: Transport, extracellular

- ATP + CoA + ocdca → PPi + AMP + H+ + strcoa in the cytosol. acyl-coenzyme A ligase (EC 6.2.1.3), encoded by RSP_1041 and RSP_1561 and RSP_2279 and RSP_2255.
- ATP + CoA + Myristic acid → PPi + AMP + H+ + Myristoyl-CoA in the cytosol. acyl-coenzyme A ligase (EC 6.2.1.3), encoded by RSP_1041 and RSP_1561 and RSP_2279 and RSP_2255.
Subsystem: long-chain fatty acid activation

- FADH2 + Methacrylyl-CoA → FAD + H+ + Isobutyryl-CoA in the cytosol. isobutyryl-CoA dehydrogenase (EC 1.3.8.-), encoded by RSP_0156.
Subsystem: L-valine degradation I

- NAD + 3-Hydroxyisobutyrate ⇌ NADH + H+ + 3-Oxo-2-methylpropanoate in the cytosol. 3-Hydroxy-2-methylpropanoate:NAD+ oxidoreductase (EC 1.1.1.31), encoded by RSP_0154 or (RSP_3535 and RSP_3970 and RSP_2196).
- NAD + 2-Isopropylmalate → NADH + CO2 + 4MOP in the cytosol. 3-isopropylmalate dehydrogenase, no gene assigned.
Subsystem: Valine, leucine, and isoleucine metabolism

- Fumarate + FADH2 → FAD + Succinate + H+ in the cytosol. Succinate:(acceptor) oxidoreductase (EC 1.3.99.1), encoded by (RSP_0974 and RSP_3148) or RSP_0975 or (RSP_0979 and RSP_0976 and RSP_3150 and RSP_3147).
Subsystem: Carbon fixation pathways in prokaryotes

- NAD + CoA + 2-Oxoglutarate ⇌ NADH + CO2 + Succinyl-CoA in the cytosol. 2-Oxoglutarate dehydrogenase complex (EC 1.2.1.M9, 1.2.4.2, 1.8.1.4), encoded by RSP_0965 or RSP_0962 or RSP_0964.
Subsystem: superpathway of cytosolic glycolysis (plants), pyruvate dehydrogenase and TCA cycle

- H+ [extracellular space] + K+ [cytosol] ⇌ H+ [cytosol] + K+ [extracellular space]. potassium transport out via proton antiport (EC 2.A.37.-.-), encoded by (RSP_1853 and RSP_2842 and RSP_1854) or RSP_2841.
Subsystem: Channel-type facilitator

- H+ + Tartrate → CO2 + Glycerate in the cytosol. (R,R)-tartrate carboxy-lyase (D-glycerate-forming) (EC 4.1.1.73), encoded by RSP_3388 and RSP_4031 and RSP_3389.
Subsystem: Carbohydrates and related molecules

- UDP-glucose + D-glucose-6-phosphate ⇌ UDP + Trehalose 6-phosphate in the cytosol. UDPglucose:D-glucose-6-phosphate 1-alpha-D-glucosyltransferase (EC 2.4.1.15), encoded by RSP_0948.
Subsystem: trehalose biosynthesis I

- H2O + DKDI → H+ + DKH in the cytosol. rxn03931 (EC 3.7.1.-), encoded by RSP_3284.
Subsystem: Inositol Metabolism

- AMP + Triphosphate ⇌ ADP + PPi in the cytosol. adenylate kinase (Inorganic triphosphate), encoded by RSP_1736 and RSP_0578.
Subsystem: Nucleotide Metabolism

- H2O + 4-Nitrophenyl phosphate → Phosphate + PNP in the cytosol. 4-Nitrophenyl phosphate phosphohydrolase (EC 3.1.3.1, 3.1.3.2, 3.1.3.41), encoded by RSP_3922 and RSP_1753 and RSP_4242.
Subsystem: Aminobenzoate degradation

- S-Dihydroorotate + Ubiquinone-8 → Orotate + Ubiquinol-8 in the cytosol. (S)-dihydroorotate:quinone oxidoreductase (EC 1.3.3.1, 1.3.5.2), encoded by RSP_0957 and RSP_6227.
Subsystem: superpathway of histidine, purine, and pyrimidine biosynthesis

- K+ [extracellular space] ⇌ K+ [cytosol]. Potassium uptake (EC 1.A.1.-.-), encoded by RSP_2148 and RSP_1895.
Subsystem: Transport, Outer Membrane Porin

- NADP + D-glucose-6-phosphate ⇌ NADPH + H+ + 6-phospho-D-glucono-1-5-lactone in the cytosol. D-glucose-6-phosphate:NADP+ 1-oxidoreductase (EC 1.1.1.363, 1.1.1.49), encoded by RSP_2734.
Subsystem: pentose phosphate pathway (oxidative branch) I

- ATP + CoA + octadecenoate → PPi + AMP + Octadecenoyl-CoA in the cytosol. fatty-acid--CoA ligase (octadecenoate), encoded by RSP_1041 and RSP_1561 and RSP_2279 and RSP_2255.
Subsystem: Fatty acid activation

- 16 NADPH + 15 H+ + Acetoacetyl-ACP + 7 Malonyl-acyl-carrierprotein- → 8 H2O + 16 NADP + 7 CO2 + 7 ACP + Octadecanoyl-ACP in the cytosol. Fatty acid biosynthesis (n-C18:0), no gene assigned.
Subsystem: Fatty acid synthesis

- 3 H+ + kdo2-lipid a + ADP-L-glycero-D-manno-heptose → ADP + heptosyl-kdo2-lipidA in the cytosol. heptosyltransferase I (LPS core synthesis) (EC 2.4.-.-), no gene assigned.
- ADP-L-glycero-D-manno-heptose + heptosyl-kdo2-lipidA → ADP + heptosyl-heptosyl-kdo2-lipidA in the cytosol. heptosyltransferase II (LPS core synthesis) (EC 2.-.-.-), no gene assigned.
Subsystem: Lipid A-core biosynthesis (E. coli K-12)

- Pyruvate + L-Aspartate4-semialdehyde → 2 H2O + H+ + Dihydrodipicolinate in the cytosol. L-Aspartate-4-semialdehyde hydro-lyase (adding pyruvate and cyclizing) (EC 4.2.1.52), no gene assigned.
Subsystem: L-lysine biosynthesis I

- 12 NADPH + Acetyl-CoA + 17 H+ + 6 Malonyl-CoA → 5 H2O + 12 NADP + 7 CoA + 6 CO2 + Myristic acid in the cytosol. b-ketoacyl synthetase (n-C14:0), no gene assigned.
Subsystem: Lipids

- NADPH + NH3 + 2 H+ + tetrahydrodipicolinate → NADP + meso-2,6-Diaminopimelate in the cytosol. diaminopimelate dehydrogenase, no gene assigned.
Subsystem: Threonine and Lysine Metabolism

- Isopentenyldiphosphate + all-trans-Hexaprenyl diphosphate → PPi + H+ + all-trans-Heptaprenyl diphosphate in the cytosol. trans-hexaprenyltranstransferase (EC 2.5.1.-, 2.5.1.30), no gene assigned.
Subsystem: Teichoic acid biosynthesis